A KEGG organism pathway
Organism: Halorubrum sp. BOL3-1 (Prokaryotes > Archaea > Methanobacteriota > Halorubrum)
The steps and any description are KEGG's general ones. This genome's genes are matched to them by orthology.

Reactions:
  UDP-glucose <=> UDP-glucuronate. UDP-glucose + H2O + 2 NAD+ <=> UDP-glucuronate + 2 NADH + 2 H+ (R00286, EC 1.1.1.22). Catalysed by UDPglucose 6-dehydrogenase: EKH57_05640, EKH57_05440, EKH57_05010.
  D-Glucose 1-phosphate => UDP-glucose. UTP + D-Glucose 1-phosphate <=> Diphosphate + UDP-glucose (R00289, EC 2.7.7.9). Catalysed by UTP--glucose-1-phosphate uridylyltransferase: galU (EKH57_05635).
  D-Mannonate <=> 2-Dehydro-3-deoxy-D-gluconate. D-Mannonate <=> 2-Dehydro-3-deoxy-D-gluconate + H2O (R05606, EC 4.2.1.8). Catalysed by mannonate dehydratase: EKH57_15610.
  D-Xylose => D-Xylonolactone. D-Xylose + NAD+ <=> D-Xylonolactone + NADH + H+ (R01429, EC 1.1.1.121, 1.1.1.175). Catalysed by D-xylose 1-dehydrogenase (NADP+, D-xylono-1,5-lactone-forming): EKH57_12105.
  D-Xylose => D-Xylonolactone. D-Xylose + NADP+ <=> D-Xylonolactone + NADPH + H+ (R01430, EC 1.1.1.179). Catalysed by D-xylose 1-dehydrogenase (NADP+, D-xylono-1,5-lactone-forming): EKH57_12105.
  D-Xylose => D-Xylono-1,4-lactone. D-Xylose + NADP+ <=> D-Xylono-1,4-lactone + NADPH + H+ (R12643, EC 1.1.1.424). Catalysed by D-xylose 1-dehydrogenase (NADP+, D-xylono-1,4-lactone-forming): EKH57_12905.
  D-Xylono-1,4-lactone => D-Xylonate. D-Xylono-1,4-lactone + H2O <=> D-Xylonate (R02428, EC 3.1.1.68). Catalysed by D-xylono/L-arabinono-1,4-lactonase: EKH57_03545.
  4-Deoxy-L-threo-hex-4-enopyranuronate <=> 5-Dehydro-4-deoxy-D-glucuronate (R13196, EC 4.2.99.25). Catalysed by unsaturated pyranuronate lyase: EKH57_13930.

The pathway described above: Pentose and glucuronate interconversions - Halorubrum sp. BOL3-1
KEGG pathway halb00040
Class: Metabolism > Carbohydrate metabolism
